De Novo Triacylglycerol Biosynthesis TG(20:4(8Z,11Z,14Z,17Z)/22:1(13Z)/22:6(4Z,7Z,10Z,13Z,16Z,19Z)) (SMP0076900, PW077916)

Organism: Bos taurus
Category: Metabolic

Summary:
A triglyceride (TG, triacylglycerol, TAG, or triacylglyceride) is an ester derived from glycerol and three fatty acids. Triglycerides are the main constituents of body fat in humans and other animals, as well as vegetable fat. They are also present in the blood to enable the bidirectional transference of adipose fat and blood glucose from the liver, and are a major component of human skin oils (Wikipedia). De novo biosynthesis of triglycerides is also known as the phosphatidic acid pathway, and it is mainly associated with the liver and adipose tissue. All membrane-localized enzymes are coloured dark green in the image. First, dihydroxyacetone phosphate (or glycerone phosphate) from glycolysis is used by the cytosolic enzyme glycerol-3-phosphate dehydrogenase [NAD(+)] to synthesize sn-glycerol 3-phosphate. Second, the mitochondrial outer membrane enzyme glycerol-3-phosphate acyltransferase esterifies an acyl-group to the sn-1 position of sn-glycerol 3-phosphate to form 1-acyl-sn-glycerol 3-phosphate (lysophosphatidic acid or LPA). The next three steps are localized to the endoplasmic reticulum membrane. The enzyme 1-acyl-sn-glycerol-3-phosphate acyltransferase converts LPA into phosphatidic acid (1,2-diacyl-sn-glycerol 3-phosphate) by esterifying an acyl-group to the sn-2 position of the glycerol backbone. Next, magnesium-dependent phosphatidate phosphatase catalyzes the conversion of phosphatidic acid into diacylglycerol. Last, the enzyme diacylglycerol O-acyltransferase synthesizes triacylglycerol from diacylglycerol and a fatty acyl-CoA.

Reactions:
1. NADH + Dihydroxyacetone phosphate + Hydrogen Ion => NAD + Glycerol 3-phosphate; catalysed by Glycerol-3-phosphate dehydrogenase [NAD(+)], cytoplasmic (GPD1)
2. Eicosatetraenoyl-CoA + Glycerol 3-phosphate => Coenzyme A + LPA(20:4(8Z,11Z,14Z,17Z)/0:0); catalysed by Dihydroxyacetone phosphate acyltransferase (GNPAT)
3. Transport: LPA(20:4(8Z,11Z,14Z,17Z)/0:0) [Mitochondrial Outer Membrane] => LPA(20:4(8Z,11Z,14Z,17Z)/0:0) [Endoplasmic Reticulum Membrane]
4. LPA(20:4(8Z,11Z,14Z,17Z)/0:0) + Erucoyl-CoA => Coenzyme A + PA(20:4(8Z,11Z,14Z,17Z)/22:1(13Z)); catalysed by 1-acyl-sn-glycerol-3-phosphate acyltransferase alpha (AGPAT1)
5. Water + PA(20:4(8Z,11Z,14Z,17Z)/22:1(13Z)) => Phosphate + DG(20:4(8Z,11Z,14Z,17Z)/22:1(13Z)/0:0); catalysed by Lipin 1 (LPIN1)
6. Docosahexaenoyl-CoA + DG(20:4(8Z,11Z,14Z,17Z)/22:1(13Z)/0:0) => Coenzyme A + TG(20:4(8Z,11Z,14Z,17Z)/22:1(13Z)/22:6(4Z,7Z,10Z,13Z,16Z,19Z)); catalysed by Diacylglycerol O-acyltransferase 1 (DGAT1)

Linked pathways:
Glycolysis via Dihydroxyacetone phosphate

Proteins:
Glycerol-3-phosphate dehydrogenase [NAD(+)], cytoplasmic (GPD1, Q5EA88); Dihydroxyacetone phosphate acyltransferase (GNPAT, A4IF87); Lipin 1 (LPIN1, E1BPE8); Diacylglycerol O-acyltransferase 1 (DGAT1, Q8MK44); 1-acyl-sn-glycerol-3-phosphate acyltransferase alpha (AGPAT1, Q95JH2)

Metabolites:
Coenzyme A; DG(20:4(8Z,11Z,14Z,17Z)/22:1(13Z)/0:0); Dihydroxyacetone phosphate; Docosahexaenoyl-CoA; Eicosatetraenoyl-CoA; Erucoyl-CoA; Glycerol 3-phosphate; Hydrogen Ion; LPA(20:4(8Z,11Z,14Z,17Z)/0:0); NAD; NADH; PA(20:4(8Z,11Z,14Z,17Z)/22:1(13Z)); Phosphate; TG(20:4(8Z,11Z,14Z,17Z)/22:1(13Z)/22:6(4Z,7Z,10Z,13Z,16Z,19Z)); Water